Pathway: Phosphotransferase system (PTS) - Salmonella enterica subsp. enterica serovar Heidelberg B182
KEGG pathway shb02060
Organism: Salmonella enterica subsp. enterica serovar Heidelberg B182 (Prokaryotes > Bacteria > Enterobacteria > Salmonella)
The steps and any description are KEGG's general ones. This genome's genes are matched to them by orthology.
Class: Environmental Information Processing > Membrane transport

The phosphoenolpyruvate (PEP)-dependent phosphotransferase system (PTS) is a major mechanism used by bacteria for uptake of carbohydrates, particularly hexoses, hexitols, and disaccharides, where the source of energy is from PEP. The PTS consists of two general components, enzyme I (EI) and histidine phosphocarrier protein (HPr), and of membrane-bound sugar specific permeases (enzymes II). Each enzyme II (EII) complex consists of one or two hydrophobic integral membrane domains (domains C and D) and two hydrophilic domains (domains A and B). EII complexes may exist as distinct proteins or as a single multidomain protein. The PTS catalyzes the uptake of carbohydrates and their conversion into their respective phosphoesters during transport. There are four successive phosphoryl transfers in the PTS. Initial autophosphorylation of EI, using PEP as a substrate, is followed by transfer of the phosphoryl group from EI to HPr. EIIA catalyzes the self-phosphoryl transfer from HPr after which the phosphoryl group is transferred to histidine or cysteine residues of EIIB. The sugar is transported through the membrane-bound EIIC and is phosphorylated by the appropriate sugar-specific EIIB.

Interactions and regulation (reference wiring, genes placed by orthology)
Key: -> activation, -| inhibition, => induced expression, =| repressed expression, --- binding, -+- dissociation, ..> indirect effect, -/- lost interaction, ... state change.
SU5_03035 [ptsI] -> SU5_03034 [ptsH]/SU5_04256 [ptsH] (phosphorylation)
SU5_03034 [ptsH]/SU5_04256 [ptsH] -> the complex of SU5_03036 [crr] + SU5_01829 [ptsG]; SU5_01369 [nagE]; SU5_03036 [crr]; SU5_03166 [scrA]; the complex of SU5_0503 [treB] + SU5_03036 [crr]; the complex of SU5_01932 [celB] + SU5_01931 [celA] + SU5_01933 [celC]; SU5_04162 [mtlA]; the complex of SU5_02434 [manZ] + SU5_02433 [manY] + SU5_01267 [manXa]/SU5_02432 [manX]; the complex of SU5_03240 [srlE]/SU5_03314 [srlE] + SU5_03239 [srlB]/SU5_03315 [srlB] + SU5_03238 [srlA]/SU5_03313 [srlA]; the complex of SU5_02225 [gatB] group (SU5_02225 [gatB], SU5_03528 [gatB], SU5_03533 [gatB], SU5_03747 [gatB], SU5_04260 [gatB]) + SU5_02226 [gatC] group (SU5_02226 [gatC], SU5_03527 [gatC], SU5_03532 [gatC], SU5_03748 [gatC], SU5_04259 [gatC]) + SU5_02228 [gatA] group (SU5_02228 [gatA], SU5_03529 [gatA], SU5_03534 [gatA], SU5_03746 [gatA], SU5_04261 [gatA]); the complex of SU5_01552 [ulaA]/SU5_02936 [ulaA]/SU5_0453 [ulaA] + SU5_02938 [ulaC]/SU5_0455 [ulaC] + SU5_01553 [ulaB]/SU5_02937 [ulaB]/SU5_0454 [ulaB]; the complex of SU5_04247 [dgaB] + SU5_04248 [dgaA] + SU5_04245 [dgaD] + SU5_04246 [dgaC]; the complex of SU5_01264 [gfrD]/SU5_0580 [gfrD] + SU5_01265 [gfrC]/SU5_0579 [gfrC] + SU5_01266 [gfrB]/SU5_0578 [gfrB] + SU5_0577 [gfrA]; SU5_03246 [ptsG] (phosphorylation)
The complex of SU5_03036 [crr] + SU5_01829 [ptsG] is linked to D-Glucose 6-phosphate (relation type not given)
The complex of SU5_02434 [manZ] + SU5_02433 [manY] + SU5_01267 [manXa]/SU5_02432 [manX] is linked to D-Mannose 6-phosphate (relation type not given)
SU5_03246 [ptsG] is linked to D-Glucose 6-phosphate (relation type not given)
SU5_01369 [nagE] is linked to N-Acetyl-D-glucosamine 6-phosphate (relation type not given)
SU5_03036 [crr] is linked to Maltose 6'-phosphate/D-Glucose 6-phosphate (relation type not given)
The complex of SU5_01264 [gfrD]/SU5_0580 [gfrD] + SU5_01265 [gfrC]/SU5_0579 [gfrC] + SU5_01266 [gfrB]/SU5_0578 [gfrB] + SU5_0577 [gfrA] is linked to Fructoselysine 6-phosphate/Glucoselysine-6-phosphate (relation type not given)
SU5_03166 [scrA] is linked to Sucrose 6-phosphate (relation type not given)
SU5_03036 [crr] is linked to Arbutin 6-phosphate/Salicin 6-phosphate/6-Phospho-beta-D-glucosyl-(1,4)-D-glucose (relation type not given)
SU5_03036 [crr] is linked to N-Acetylmuramic acid 6-phosphate (relation type not given)
The complex of SU5_0503 [treB] + SU5_03036 [crr] is linked to alpha,alpha'-Trehalose 6-phosphate (relation type not given)
The complex of SU5_04247 [dgaB] + SU5_04248 [dgaA] + SU5_04245 [dgaD] + SU5_04246 [dgaC] is linked to D-Glucosaminate-6-phosphate (relation type not given)
The complex of SU5_02225 [gatB] group + SU5_02226 [gatC] group + SU5_02228 [gatA] group is linked to Galactitol 1-phosphate (relation type not given)
The complex of SU5_03240 [srlE]/SU5_03314 [srlE] + SU5_03239 [srlB]/SU5_03315 [srlB] + SU5_03238 [srlA]/SU5_03313 [srlA] is linked to Sorbitol 6-phosphate (relation type not given)
SU5_04162 [mtlA] is linked to D-Mannitol 1-phosphate (relation type not given)
The complex of SU5_01552 [ulaA]/SU5_02936 [ulaA]/SU5_0453 [ulaA] + SU5_02938 [ulaC]/SU5_0455 [ulaC] + SU5_01553 [ulaB]/SU5_02937 [ulaB]/SU5_0454 [ulaB] is linked to L-Ascorbate 6-phosphate (relation type not given)
The complex of SU5_01932 [celB] + SU5_01931 [celA] + SU5_01933 [celC] is linked to N,N'-Diacetylchitobiose 6'-phosphate/6-Phospho-beta-D-glucosyl-(1,4)-D-glucose (relation type not given)
SU5_03035 [ptsI] -> SU5_02798 [fruB]/SU5_03034 [ptsH]/SU5_04256 [ptsH] (phosphorylation)
SU5_02798 [fruB]/SU5_03034 [ptsH]/SU5_04256 [ptsH] -> SU5_02796 [fruA]/SU5_04333 [fruA] (phosphorylation)
D-Glucose is linked to the complex of SU5_03036 [crr] + SU5_01829 [ptsG] (relation type not given)
D-Mannose is linked to the complex of SU5_02434 [manZ] + SU5_02433 [manY] + SU5_01267 [manXa]/SU5_02432 [manX] (relation type not given)
SU5_02797 [fruK] is linked to beta-D-Fructose 1,6-bisphosphate (relation type not given)
N-Acetyl-D-glucosamine is linked to SU5_01369 [nagE] (relation type not given)
Maltose/D-Glucose is linked to SU5_03036 [crr] (relation type not given)
D-Glucose/D-Glucoside is linked to SU5_03246 [ptsG] (relation type not given)
Fructoselysine/Glucoselysine is linked to the complex of SU5_01264 [gfrD]/SU5_0580 [gfrD] + SU5_01265 [gfrC]/SU5_0579 [gfrC] + SU5_01266 [gfrB]/SU5_0578 [gfrB] + SU5_0577 [gfrA] (relation type not given)
SU5_03491 [ptsP] -> SU5_03809 [ptsO] (phosphorylation)
SU5_03809 [ptsO] -> SU5_03807 [ptsN] (phosphorylation)
Sucrose is linked to SU5_03166 [scrA] (relation type not given)
Arbutin/Salicin/Cellobiose is linked to SU5_03036 [crr] (relation type not given)
Nitrogen is linked to SU5_03807 [ptsN] (relation type not given)
alpha,alpha-Trehalose is linked to the complex of SU5_0503 [treB] + SU5_03036 [crr] (relation type not given)
N-Acetylmuramate is linked to SU5_03036 [crr] (relation type not given)
D-Sorbitol is linked to the complex of SU5_03240 [srlE]/SU5_03314 [srlE] + SU5_03239 [srlB]/SU5_03315 [srlB] + SU5_03238 [srlA]/SU5_03313 [srlA] (relation type not given)
Galactitol is linked to the complex of SU5_02225 [gatB] group + SU5_02226 [gatC] group + SU5_02228 [gatA] group (relation type not given)
2-Amino-2-deoxy-D-gluconate is linked to the complex of SU5_04247 [dgaB] + SU5_04248 [dgaA] + SU5_04245 [dgaD] + SU5_04246 [dgaC] (relation type not given)
Mannitol is linked to SU5_04162 [mtlA] (relation type not given)
Ascorbate is linked to the complex of SU5_01552 [ulaA]/SU5_02936 [ulaA]/SU5_0453 [ulaA] + SU5_02938 [ulaC]/SU5_0455 [ulaC] + SU5_01553 [ulaB]/SU5_02937 [ulaB]/SU5_0454 [ulaB] (relation type not given)
Cellobiose/Chitobiose is linked to the complex of SU5_01932 [celB] + SU5_01931 [celA] + SU5_01933 [celC] (relation type not given)

Genes
SU5_01264: PTS system, mannose-specific IID component [K19509]
SU5_01265: PTS system, mannose-specific IIC component [K19508]
SU5_01266: PTS system, mannose-specific IIB component [K19507; EC 2.7.1.-]
SU5_01267: PTS system, mannose-specific IIA component [K02793; EC 2.7.1.191]
SU5_01369: PTS system, N-acetylglucosamine-component [K02804; EC 2.7.1.193]
SU5_01552: Transport protein SgaT, putative [K03475]
SU5_01553: Putative phosphotransferase enzyme II, B component [K02822; EC 2.7.1.194]
SU5_01829: PTS system, glucose-specific IIB component [K02779; EC 2.7.1.199]
SU5_01931: PTS system, chitobiose-specific IIB component [K02760; EC 2.7.1.196, 2.7.1.205]
SU5_01932: PTS system, chitobiose-specific IIC component [K02761]
SU5_01933: PTS system, chitobiose-specific IIA component [K02759; EC 2.7.1.196, 2.7.1.205]
SU5_02225: Putative phosphotransferase enzyme [K02774; EC 2.7.1.200]
SU5_02226: PTS system, galactitol-specific IIC component [K02775]
SU5_02228: PTS system, IIA component [K02773; EC 2.7.1.200]
SU5_02432: PTS system, mannose-specific IIA component [K02794; EC 2.7.1.191]
SU5_02433: PTS system, mannose-specific IIC component [K02795]
SU5_02434: PTS system, mannose-specific IID component [K02796]
SU5_02796: PTS system, fructose-specific IIB component [K02770; EC 2.7.1.202]
SU5_02797: 1-phosphofructokinase [K00882; EC 2.7.1.56]
SU5_02798: Fructose-specific phosphocarrier protein HPr [K11183; EC 2.7.1.202]
SU5_02936: PTS system ascorbate-specific transporter subunit IIC [K03475]
SU5_02937: Putative sugar phosphotransferase component II B [K02822; EC 2.7.1.194]
SU5_02938: PTS system, IIA component [K02821; EC 2.7.1.194]
SU5_03034: Phosphotransferase system, phosphocarrier protein HPr [K02784]
SU5_03035: Phosphoenolpyruvate-protein phosphotransferase of PTS system [K08483; EC 2.7.3.9]
SU5_03036: PTS system, glucose-specific IIA component [K02777; EC 2.7.1.-]
SU5_03166: PTS, N-acetylmuramic acid component [K02810; EC 2.7.1.211]
SU5_03238: PTS system, glucitol/sorbitol-specific IIC component [K02783]
SU5_03239: PTS system, glucitol/sorbitol-specific IIA component [K02781; EC 2.7.1.198]
SU5_03240: PTS system, glucitol/sorbitol-specific IIB component and second of two IIC components [K02782; EC 2.7.1.198]
SU5_03246: PTS system, glucose-specific IIB component [K20118; EC 2.7.1.199]
SU5_03313: PTS system, glucitol/sorbitol-specific IIC component [K02783]
SU5_03314: PTS system, glucitol/sorbitol-specific IIB component and second of two IIC components [K02782; EC 2.7.1.198]
SU5_03315: PTS system, glucitol/sorbitol-specific IIA component [K02781; EC 2.7.1.198]
SU5_03491: Phosphocarrier protein kinase/phosphorylase, nitrogen regulation associated [K08484; EC 2.7.3.9]
SU5_03527: PTS system, galactitol-specific IIC component [K02775]
SU5_03528: PTS system, galactitol-specific IIB component [K02774; EC 2.7.1.200]
SU5_03529: PTS system, galactitol-specific IIA component [K02773; EC 2.7.1.200]
SU5_03532: PTS system, galactitol-specific IIC component [K02775]
SU5_03533: Phosphotransferase system, galactitol-specific IIB component [K02774; EC 2.7.1.200]
SU5_03534: PTS system, galactitol-specific IIA component [K02773; EC 2.7.1.200]
SU5_03746: PTS system, galactitol-specific IIA component [K02773; EC 2.7.1.200]
SU5_03747: PTS system, galactitol-specific IIB component [K02774; EC 2.7.1.200]
SU5_03748: PTS system, galactitol-specific IIC component [K02775]
SU5_03807: PTS IIA-like nitrogen-regulatory protein PtsN [K02806; EC 2.7.1.-]
SU5_03809: Phosphocarrier protein, nitrogen regulation associated [K08485]
SU5_04162: PTS system, mannitol-specific IIC component [K02800; EC 2.7.1.197]
SU5_04245: PTS system, mannose-specific IID component [K17467]
SU5_04246: PTS system, mannose-specific IIC component [K17466]
SU5_04247: PTS system, mannose-specific IIA component [K17465; EC 2.7.1.203]
SU5_04248: PTS system, mannose-specific IIA component [K17464; EC 2.7.1.203]
SU5_04256: Phosphotransferase system HPr enzyme in cluster with fructose-bisphosphate aldolase [K02784]
SU5_04259: Carbohydrate PTS system, IIC component [K02775]
SU5_04260: Carbohydrate PTS system, IIB component [K02774; EC 2.7.1.200]
SU5_04261: Carbohydrate PTS system, IIA component [K02773; EC 2.7.1.200]
SU5_04333: PTS system, fructose-specific IIB component [K02770; EC 2.7.1.202]
SU5_0453: ulaA PTS system sugar-specific permease [K03475]
SU5_0454: Ascorbate-specific PTS system, EIIB component [K02822; EC 2.7.1.194]
SU5_0455: Ascorbate-specific PTS system, EIIA component [K02821; EC 2.7.1.194]
SU5_0503: PTS system, trehalose-specific IIB component [K02819; EC 2.7.1.201]
SU5_0577: PTS system, mannose-specific IIA component [K19506; EC 2.7.1.-]
SU5_0578: PTS system, mannose-specific IIB component [K19507; EC 2.7.1.-]
SU5_0579: PTS system, mannose-specific IIC component [K19508]
SU5_0580: PTS system, mannose-specific IID component [K19509]

Compounds on the reference map, across all species
Pyruvate; D-Glucose; Ascorbate; Phosphoenolpyruvate; Sucrose; D-Glucose 6-phosphate; D-Fructose; D-Galactose; N-Acetyl-D-glucosamine; D-Mannose; Cellobiose; Maltose; Lactose; D-Mannose 6-phosphate; D-Glucosamine; D-Glucosamine 6-phosphate; D-Fructose 1,6-bisphosphate; N-Acetyl-D-glucosamine 6-phosphate; Mannitol; D-Mannitol 1-phosphate; alpha,alpha'-Trehalose 6-phosphate; Nitrogen; D-Sorbitol; alpha,alpha-Trehalose; D-Fructose 1-phosphate; Sorbitol 6-phosphate; D-Galactose 6-phosphate; N-Acetyl-D-galactosamine; Salicin; Sorbose; Chitobiose; Galactitol; D-Glucoside; D-Galactosamine; N-Acetylmuramate; Sorbose 1-phosphate; Maltose 6'-phosphate; 2-Amino-2-deoxy-D-gluconate; 6-Phospho-beta-D-glucosyl-(1,4)-D-glucose; Lactose 6'-phosphate; Arbutin; Arbutin 6-phosphate; Salicin 6-phosphate; Galactitol 1-phosphate; N-Acetyl-D-galactosamine 6-phosphate; D-Galactosamine 6-phosphate; 2-O-(alpha-D-Mannosyl)-D-glycerate; L-Ascorbate 6-phosphate; Fructoselysine; Fructoselysine 6-phosphate; Sucrose 6-phosphate; N-Acetylmuramic acid 6-phosphate; 2-O-(6-Phospho-alpha-mannosyl)-D-glycerate; D-Glucosaminate-6-phosphate; Glucoselysine; Glucoselysine-6-phosphate; N,N'-Diacetylchitobiose 6'-phosphate

Related pathways
Fructose and mannose metabolism
